. (ModelSEED/MicrobiomeNotebooks): Fructose and mannose metabolism
Organism: [Ruminococcus] lactaris ATCC 29176
4 reactions and 4 genes.
The model file names no subsystems; reactions are grouped by the subsystem or pathway that their identifiers have in BiGG, VMH, KEGG or MetaCyc, so a group may be only a fragment of its pathway.

1. Protein-N(pai)-phosphohistidine:sugar N(pai)-phosphotransferase, EC 2.7.1.69
   L-Sorbose + Protein N-pros-phosphohistidine <=> L-Sorbose 1P + Protein histidine  (cytosol)
   Genes: DOLMEB_11445

2. ATP:D-fructose-1-phosphate 6-phosphotransferase, EC 2.7.1.56
   ATP + D-fructose-1-phosphate => ADP + H+ + D-fructose-1,6-bisphosphate  (cytosol)
   Genes: DOLMEB_04535

3. D-Fructose 1-phosphate D-glyceraldehyde-3-phosphate-lyase, EC 4.1.2.13
   D-fructose-1-phosphate <=> Glycerone-phosphate + D-Glyceraldehyde  (cytosol)
   Genes: DOLMEB_01335

4. D-Mannose 6-phosphate 1,6-phosphomutase, EC 5.4.2.8
   D-mannose-6-phosphate <=> D-Mannose1-phosphate  (cytosol)
   Genes: DOLMEB_11190

Genes: DOLMEB_11445, DOLMEB_04535, DOLMEB_01335, DOLMEB_11190